Campylobacter jejuni subsp. jejuni 84-25 (ModelSEED/ProjectNotebooks): Pantothenate and CoA biosynthesis
Organism: Campylobacter jejuni subsp. jejuni
12 reactions and 9 genes.
The model file names no subsystems; reactions are grouped by the subsystem or pathway that their identifiers have in BiGG, VMH, KEGG or MetaCyc, so a group may be only a fragment of its pathway.

reaction | equation | compartment | EC | gene rule | PMID
ATP:pantothenate 4'-phosphotransferase | PAN + ATP ⇌ 4-phosphopantothenate + ADP | cytosol | 2.7.1.33 | peg_168 | -
(R)-4'-Phosphopantothenate:L-cysteine ligase | 4-phosphopantothenate + ATP + L-Cysteine → AMP + (R)-4'-Phosphopantothenoyl-L-cysteine + PPi | cytosol | 6.3.2.5, 6.3.2.51 | peg_528 | -
N-[(R)-4'-Phosphopantothenoyl]-L-cysteine carboxy-lyase | (R)-4'-Phosphopantothenoyl-L-cysteine + H+ → CO2 + Phosphopantetheine | cytosol | 4.1.1.36 | peg_528 | -
[Acyl-carrier-protein] 4'-pantetheine-phosphohydrolase | ACP + H2O ⇌ Phosphopantetheine + apo-ACP | cytosol | 3.1.4.14 | GAP | -
ATP:pantetheine-4'-phosphate adenylyltransferase | ATP + Phosphopantetheine ⇌ Dephospho-CoA + PPi | cytosol | 2.7.7.3 | peg_582 | -
ATP:dephospho-CoA 3'-phosphotransferase | ATP + Dephospho-CoA → ADP + CoA | cytosol | 2.7.1.24 | peg_789 | -
CoA:apo-[acyl-carrier-protein] pantetheinephosphotransferase | CoA + apo-ACP ⇌ Adenosine 3-5-bisphosphate + ACP | cytosol | 2.7.8.-, 2.7.8.7 | peg_935 | -
phosphopantothenate-cysteine ligase | 4-phosphopantothenate + CTP + L-Cysteine → CMP + (R)-4'-Phosphopantothenoyl-L-cysteine + PPi | cytosol | 6.3.2.5 | peg_528 | -
2,3-Dihydroxy-3-methylbutanoate:NADP+ oxidoreductase (isomerizing) | NADPH + ALCTT + H+ ⇌ 2,3-Dihydroxy-isovalerate + NADP | cytosol | 1.1.1.86 | peg_1552 | -
2,3-Dihydroxy-3-methylbutanoate hydro-lyase | 2,3-Dihydroxy-isovalerate → 3-Methyl-2-oxobutanoate + H2O | cytosol | 4.2.1.9 | peg_33 | -
5,10-Methylenetetrahydrofolate:3-methyl-2-oxobutanoate | 5-10-Methylenetetrahydrofolate + 3-Methyl-2-oxobutanoate + H2O ⇌ 2-Dehydropantoate + Tetrahydrofolate | cytosol | 2.1.2.11 | peg_263 | -
(R)-Pantoate:NADP+ 2-oxidoreductase | NADP + Pantoate ⇌ 2-Dehydropantoate + NADPH + H+ | cytosol | 1.1.1.169 | peg_1552 | -